One subsystem of SR_BR_Cellulose (itsamit/BovineGut), a genome-scale metabolic model of an organism or community that the file does not name: 14 reactions and 4 genes.
The model file names no subsystems; reactions are grouped by the subsystem or pathway that their identifiers have in BiGG, VMH, KEGG or MetaCyc, so a group may be only a fragment of its pathway.

reaction | equation | compartment | EC | gene rule | PMID
rxn04723 | 3-Methylsalicylaldehyde + H2O + NAD <=> 3-Methylsalicylate + NADH + 2 H+ | c0sr | 1.2.1.- | fig|6666666.1104745.peg.569 | -
2 naphthylmethanol NAD plus oxidoreductase | (2-Naphthyl)methanol + NAD <=> NADH + H+ + 2-Naphthaldehyde | c0sr | 1.1.1.1 | fig|6666666.1104745.peg.243 | -
rxn04737 | 2-Naphthaldehyde + H2O + NAD <=> 2-Naphthoic acid + NADH + 2 H+ | c0sr | 1.2.1.- | fig|6666666.1104745.peg.569 | -
salicylaldehyde:NAD+ oxidoreductase | Salicylaldehyde + H2O + NAD <=> SALC + NADH + 2 H+ | c0sr | 1.2.1.-, 1.2.1.65 | fig|6666666.1104745.peg.569 | -
1 hydroxymethylnaphthalene NAD plus oxidoreductase | 1-Naphthalenemethanol + NAD <=> NADH + H+ + 1-Naphthaldehyde | c0sr | 1.1.1.1 | fig|6666666.1104745.peg.243 | -
rxn04727 | 1-Naphthaldehyde + H2O + NAD <=> 1-Naphthoic acid + NADH + 2 H+ | c0sr | 1.2.1.- | fig|6666666.1104745.peg.569 | -
rxn04744 | 4-Hydroxymethylsalicylaldehyde + H2O + NAD <=> 4-Hydroxymethylsalicylate + NADH + 2 H+ | c0sr | 1.2.1.- | fig|6666666.1104745.peg.569 | -
rxn04723 | 3-Methylsalicylaldehyde + H2O + NAD <=> 3-Methylsalicylate + NADH + 2 H+ | c0br | 1.2.1.- | fig|6666666.1104739.peg.1038 | -
2 naphthylmethanol NAD plus oxidoreductase | (2-Naphthyl)methanol + NAD <=> NADH + H+ + 2-Naphthaldehyde | c0br | 1.1.1.1 | fig|6666666.1104739.peg.953 | -
rxn04737 | 2-Naphthaldehyde + H2O + NAD <=> 2-Naphthoic acid + NADH + 2 H+ | c0br | 1.2.1.- | fig|6666666.1104739.peg.1038 | -
salicylaldehyde:NAD+ oxidoreductase | Salicylaldehyde + H2O + NAD <=> SALC + NADH + 2 H+ | c0br | 1.2.1.-, 1.2.1.65 | fig|6666666.1104739.peg.1038 | -
1 hydroxymethylnaphthalene NAD plus oxidoreductase | 1-Naphthalenemethanol + NAD <=> NADH + H+ + 1-Naphthaldehyde | c0br | 1.1.1.1 | fig|6666666.1104739.peg.953 | -
rxn04727 | 1-Naphthaldehyde + H2O + NAD <=> 1-Naphthoic acid + NADH + 2 H+ | c0br | 1.2.1.- | fig|6666666.1104739.peg.1038 | -
rxn04744 | 4-Hydroxymethylsalicylaldehyde + H2O + NAD <=> 4-Hydroxymethylsalicylate + NADH + 2 H+ | c0br | 1.2.1.- | fig|6666666.1104739.peg.1038 | -

Genes: fig|6666666.1104745.peg.569, fig|6666666.1104745.peg.243, fig|6666666.1104739.peg.1038, fig|6666666.1104739.peg.953

Subsystem: Naphthalene degradation